L-ascorbate biosynthesis IV (animals, D-glucuronate pathway) in an organism or community that the file does not name
Subsystem of L_lactis_3A (DriesClose/Validation-PaRMMoSaHN), a genome-scale metabolic model of an organism or community that the file does not name. It holds 5 reactions.

1. D-Glucono-1,5-lactone lactonohydrolase (rxn01107_c0), EC 3.1.1.17
   H2O + Gluconolactone → H+ + GLCN  (cytosol)

2. L-Arabinono-1,5-lactone lactonohydrolase (rxn01829_c0), EC 3.1.1.17
   H2O + L-Arabinono-1,5-lactone → H+ + L-Arabinonate  (cytosol)

3. L-Gulono-1,4-lactone lactonohydrolase (rxn02100_c0), EC 3.1.1.17
   H2O + L-Gulonolactone ⇌ H+ + Gulonate  (cytosol)

4. epsilon-Caprolactone lactonohydrolase (rxn02663_c0), EC 3.1.1.17
   H2O + 2-Oxepanone → H+ + 6-Hydroxyhexanoate  (cytosol)

5. L-Dehydroascorbate lactonohydrolase (rxn03275_c0), EC 3.1.1.17
   H2O + Dehydroascorbate → 2,3-Dioxo-L-gulonate  (cytosol)